Oxidative phosphorylation - Histophilus somni 129PT
KEGG pathway hso00190
Organism: Histophilus somni 129PT (Prokaryotes > Bacteria > other Gammaproteobacteria > Histophilus)
The steps and any description are KEGG's general ones. This genome's genes are matched to them by orthology.
Class: Metabolism > Energy metabolism

Reactions:
- Succinate + Quinone => Fumarate + Hydroquinone. Quinone + Succinate <=> Hydroquinone + Fumarate (R02164, EC 1.3.5.1). Catalysed by succinate dehydrogenase flavoprotein subunit: frdA (HS_1277); succinate dehydrogenase iron-sulfur subunit: frdB (HS_1278); succinate dehydrogenase subunit C: frdC (HS_1279); succinate dehydrogenase subunit D: frdD (HS_1280).

Other genes on the map:
- cydA (HS_0256): cytochrome D ubiquinol oxidase subunit I [K00425; EC 7.1.1.7]
- cydB (HS_0257): cytochrome D ubiquinol oxidase subunit II [K00426; EC 7.1.1.7]
- atpC (HS_1695): F0F1 ATP synthase subunit epsilon [K02114]
- atpD (HS_1696): F0F1 ATP synthase subunit beta [K02112; EC 7.1.2.2, 7.2.2.1]
- atpG (HS_1697): F0F1 ATP synthase subunit gamma [K02115]
- atpA (HS_1698): F0F1 ATP synthase subunit alpha [K02111; EC 7.1.2.2, 7.2.2.1]
- atpH (HS_1699): F0F1 ATP synthase subunit delta [K02113]
- atpF (HS_1700): F0F1 ATP synthase subunit B [K02109]
- atpE (HS_1701): F0F1 ATP synthase subunit C [K02110]
- atpB (HS_1702): F0F1 ATP synthase subunit A [K02108]
- ppa (HS_1513): inorganic pyrophosphatase [K01507; EC 3.6.1.1]

Modules complete in this genome:
- Fumarate reductase, prokaryotes (M00150)
- F-type ATPase, prokaryotes and chloroplasts (M00157)
